One subsystem of 39488.0 (lanl/friendlyNets), a genome-scale metabolic model of Anaerobutyricum hallii: 4 reactions and 9 genes.
The model file names no subsystems; reactions are grouped by the subsystem or pathway that their identifiers have in BiGG, VMH, KEGG or MetaCyc, so a group may be only a fragment of its pathway.

1. glycerol:NAD+ 2-oxidoreductase, EC 1.1.1.6
   Glycerol + NAD ⇌ Glycerone + NADH + H+  (cytosol)
   Genes: QUF79287.1 or QUF81051.1

2. ATP:glycerol 3-phosphotransferase, EC 2.7.1.30
   ATP + Glycerol → ADP + H+ + Glycerol-3-phosphate  (cytosol)
   Genes: QUF79093.1 or QUF80111.1 or QUF80311.1 or QUF81609.1

3. Glycerol:NAD+ oxidoreductase, EC 1.1.1.-, 1.1.1.1, 1.1.1.21
   NAD + Glycerol ⇌ NADH + H+ + D-Glyceraldehyde  (cytosol)
   Genes: QUF80582.1 or QUF80059.1

4. propane-1,3-diol:NAD+ 1-oxidoreductase, EC 1.1.1.202
   1,3-Propanediol + NAD ⇌ 3-Hydroxypropanal + NADH + H+  (cytosol)
   Genes: QUF80395.1

Subsystem: Glycerolipid metabolism